One subsystem of v1 (niazchebuet/mazie_CH), a genome-scale metabolic model of Zea mays: 298 reactions and 413 genes (part 6 of 16).
The model file names no subsystems; reactions are grouped by the subsystem or pathway that their identifiers have in BiGG, VMH, KEGG or MetaCyc, so a group may be only a fragment of its pathway.

reaction | equation | compartment | EC | gene rule | PMID
ATP phosphohydrolase | 3 Orthophosphate [ Bundle sheath plastid] + 3 ADP [ Bundle sheath plastid] + 14 H+ [ Bundle sheath thylakoid] => 3 H2O [ Bundle sheath plastid] + 14 H+ [ Bundle sheath plastid] + 3 ATP [ Bundle sheath plastid] | several | - | LOC103638375 or LOC103638467 or LOC103638375 or GRMZM2G177107 or LOC103638375 or LOC103641553 or LOC103638375 or LOC542052 or LOC103638375 or LOC542048 or LOC103638375 or LOC100502231 or LOC103638375 or LOC100216710 or LOC103638375 or GRMZM2G329636 or LOC103638375 or LOC100382477 or LOC103638375 or AC220999.3_FG006 or LOC103638467 or GRMZM2G177107 or LOC103638467 or LOC103641553 or LOC103638467 or LOC542052 or LOC103638467 or LOC542048 or LOC103638467 or LOC100502231 or LOC103638467 or LOC100216710 or LOC103638467 or GRMZM2G329636 or LOC103638467 or LOC100382477 or LOC103638467 or AC220999.3_FG006 or GRMZM2G177107 or LOC103641553 or GRMZM2G177107 or LOC542052 or GRMZM2G177107 or LOC542048 or GRMZM2G177107 or LOC100502231 or GRMZM2G177107 or LOC100216710 or GRMZM2G177107 or GRMZM2G329636 or GRMZM2G177107 or LOC100382477 or GRMZM2G177107 or AC220999.3_FG006 or LOC103641553 or LOC542052 or LOC103641553 or LOC542048 or LOC103641553 or LOC100502231 or LOC103641553 or LOC100216710 or LOC103641553 or GRMZM2G329636 or LOC103641553 or LOC100382477 or LOC103641553 or AC220999.3_FG006 or LOC542052 or LOC542048 or LOC542052 or LOC100502231 or LOC542052 or LOC100216710 or LOC542052 or GRMZM2G329636 or LOC542052 or LOC100382477 or LOC542052 or AC220999.3_FG006 or LOC542048 or LOC100502231 or LOC542048 or LOC100216710 or LOC542048 or GRMZM2G329636 or LOC542048 or LOC100382477 or LOC542048 or AC220999.3_FG006 or LOC100502231 or LOC100216710 or LOC100502231 or GRMZM2G329636 or LOC100502231 or LOC100382477 or LOC100502231 or AC220999.3_FG006 or LOC100216710 or GRMZM2G329636 or LOC100216710 or LOC100382477 or LOC100216710 or AC220999.3_FG006 or GRMZM2G329636 or LOC100382477 or GRMZM2G329636 or AC220999.3_FG006 or LOC100382477 or AC220999.3_FG006 or LOC103627618 or LOC103627618 or LOC100282681 or LOC103647892 or LOC100282681 or GRMZM2G410812 or LOC103647892 or GRMZM2G410812 or LOC542348 or (LOC100284233 and LOC542160) or GRMZM5G836471 or LOC100502151 or LOC542052 or LOC103642112 or LOC103642079 or LOC103641937 or LOC100192818 or LOC103641772 or LOC100383541 or LOC103641592 or LOC100194100 or LOC103641492 or LOC100284258 or GRMZM2G333183 or LOC100501068 or LOC100191425 or cip1 or GRMZM5G825266 or LOC103640881 or LOC103640746 or LOC103640479 or LOC103639569 or LOC100274125 or LOC100382746 or LOC100191337 or LOC103639168 or LOC100193235 or LOC103639008 or LOC103638716 or LOC100273945 or LOC100285145 or LOC103638587 or LOC103638580 or LOC103638541 or LOC100037760 or LOC100279266 or mrpa3 or LOC103637972 or LOC100286184 or LOC100285781 or LOC103636522 or LOC103636202 or LOC103636076 or LOC100281534 or LOC103636062 or LOC103636060 or LOC100384366 or LOC100383831 or GRMZM2G474658 or LOC103635777 or LOC100280909 or LOC103635679 or LOC103635431 or LOC103635295 or LOC103635287 or LOC103635286 or LOC103635286 or LOC100383139 or LOC103635154 or LOC103634999 or LOC100279858 or LOC100285631 or LOC100194270 or LOC732810 or LOC103633239 or LOC732820 or LOC541979 or LOC103632890 or LOC542680 or LOC103632635 or LOC103632597 or LOC103632512 or LOC103640479 or LOC100280328 or LOC103632317 or LOC103632221 or LOC542303 or LOC103632020 or LOC541780 or LOC103630487 or LOC100281707 or AC188710.4_FGP006 or LOC100274559 or LOC103631348 or LOC103629823 or LOC103629799 or AC209050.3_FGP001 or LOC100273669 or LOC100502422 or LOC100279295 or LOC100381681 or LOC100501607 or LOC100192636 or LOC103627899 or LOC100273594 or LOC103627488 or LOC100502182 or LOC103627277 or LOC100383653 or LOC100282265 or LOC100217072 or LOC100283830 or LOC100286314 or LOC100191307 or AC233949.1_FGP004 or LOC100280733 or LOC100285409 or LOC103654853 or LOC103654816 or LOC103654810 or LOC100281598 or LOC103654425 or GRMZM2G075336 or LOC100191944 or LOC100273697 or GRMZM2G103186 or LOC103653413 or LOC100383137 or LOC100274199 or LOC103655210 or LOC100501077 or LOC100502003 or LOC103652783 or LOC103652718 or LOC103652678 or LOC103651638 or LOC100281587 or LOC103651606 or LOC103651594 or LOC100384044 or LOC100382151 or LOC100502173 or LOC103651308 or AC233882.1_FGP003 or LOC103652531 or LOC103652525 or GRMZM2G025860 or LOC103651251 or LOC100278788 or LOC103650874 or LOC103650860 or LOC100502226 or LOC100502226 or LOC103650682 or LOC100193153 or LOC100280013 or LOC100502231 or LOC103650065 or LOC100384030 or LOC103649551 or LOC100382096 or LOC542303 or LOC100383700 or LOC542517 or LOC100501258 or LOC103647953 or LOC103647932 or GRMZM2G109527 or LOC103646847 or LOC103648828 or LOC100502219 or LOC100383428 or LOC103646496 or LOC103646334 or LOC100281487 or LOC103646012 or LOC103645927 or GRMZM2G407032 or GRMZM2G329222 or LOC103648382 or LOC103648379 or LOC103645864 or LOC542048 or LOC100502270 or GRMZM2G135199 or pco097024a or LOC103643524 or LOC103643414 or LOC103643314 or LOC100384057 or LOC100272324 or GRMZM2G477872 or AC234203.1_FGP004 or LOC103640610 or LOC100284973 or LOC103636567 or LOC103634735 or LOC103634615 or LOC100273146 or LOC103634613 or LOC100285138 or LOC103644583 or LOC100216600 or LOC100278319 or lpa1 or LOC103631462 or LOC100501185 or LOC100383904 or LOC100383860 or LOC100383411 or LOC103627748 or LOC109939200 or LOC103627748 or LOC100282566 or LOC103627748 or GRMZM2G000223 or LOC103627748 or AC199911.5_FGP001 or LOC103627748 or GRMZM2G398062 or LOC103627748 or LOC100384143 or LOC103627748 or LOC103635676 or LOC103627748 or GRMZM2G326945 or LOC103627748 or LOC100283102 or LOC103627748 or LOC103626452 or LOC103627748 or LOC100283470 or LOC103627748 or GRMZM2G063271 or LOC103627748 or GRMZM2G319074 or LOC103627748 or atpI or LOC103627748 or atpB or LOC103627748 or LOC118473341 or LOC103627748 or LOC100193544 or LOC103627748 or LOC100193069 or LOC103627748 or LOC109942821 or LOC103627748 or LOC100383540 or LOC103627748 or LOC542328 or LOC103627748 or GRMZM2G066111 or LOC103627748 or atpH or LOC103627748 or GRMZM2G109418 or LOC103627748 or GRMZM2G470035 or LOC103627748 or LOC100286306 or LOC103627748 or sal1 or LOC103627748 or GRMZM2G080423 or LOC103627748 or LOC100274172 or LOC103627748 or LOC100191699 or LOC103627748 or LOC103640418 or LOC103627748 or LOC100285442 or LOC103627748 or LOC100283461 or LOC103627748 or GRMZM2G372709 or LOC103627748 or AC194341.4_FGP002 or LOC103627748 or LOC542589 or LOC103627748 or LOC100285771 or LOC103627748 or LOC100273417 or LOC103627748 or LOC100274576 or LOC103627748 or LOC103632620 or LOC103627748 or LOC100217265 or LOC103627748 or LOC100217265 or LOC103627748 or LOC100191627 or LOC103627748 or LOC100284505 or LOC103627748 or LOC100280574 or LOC103627748 or LOC100283904 or LOC103627748 or atp6 or LOC103627748 or GRMZM2G332102 or LOC103627748 or LOC103631267 or LOC103627748 or LOC100282598 or LOC103627748 or GRMZM2G701207 or LOC103627748 or GRMZM2G062854 or LOC103627748 or LOC100281819 or LOC103627748 or LOC103626681 or LOC103627748 or GRMZM2G391831 or LOC103627748 or LOC100280259 or LOC103627748 or GRMZM2G118558 or LOC103627748 or LOC100282837 or LOC103627748 or LOC100279292 or LOC103627748 or LOC100281924 or LOC103627748 or LOC100279894 or LOC103627748 or LOC542327 or LOC103627748 or LOC100502241 or LOC103627748 or LOC100192065 or LOC103627748 or LOC100272367 or LOC103627748 or LOC100286310 or LOC103627748 or LOC100282853 or LOC103627748 or LOC103651342 or LOC103627748 or LOC103651402 or LOC103627748 or GRMZM2G052088 or LOC103627748 or LOC100283237 or LOC103627748 or LOC100283198 or LOC103627748 or LOC100283291 or LOC103627748 or LOC100502155 or LOC103627748 or GRMZM2G449987 or LOC103627748 or LOC100283330 or LOC103627748 or LOC111365147 or LOC103627748 or LOC100216833 or LOC103627748 or LOC100384677 or LOC103627748 or LOC100281167 or LOC103627748 or LOC103649250 or LOC103627748 or LOC103649250 or LOC103627748 or GRMZM2G163233 or LOC103627748 or LOC100285025 or LOC103627748 or LOC103652900 or LOC103627748 or LOC100384625 or LOC103627748 or LOC100285852 or LOC103627748 or LOC103632677 or LOC103627748 or LOC103632677 or LOC103627748 or LOC100501636 or LOC103627748 or LOC100286310 or LOC103627748 or GRMZM2G041456 or LOC103627748 or LOC100272697 or LOC103627748 or ndhK or LOC103627748 or GRMZM2G448389 or LOC103627748 or LOC100192896 or LOC103627748 or LOC100194038 or LOC109939200 or LOC100282566 or LOC109939200 or GRMZM2G000223 or LOC109939200 or AC199911.5_FGP001 or LOC109939200 or GRMZM2G398062 or LOC109939200 or LOC100384143 or LOC109939200 or LOC103635676 or LOC109939200 or GRMZM2G326945 or LOC109939200 or LOC100283102 or LOC109939200 or LOC103626452 or LOC109939200 or LOC100283470 or LOC109939200 or GRMZM2G063271 or LOC109939200 or GRMZM2G319074 or LOC109939200 or atpI or LOC109939200 or atpB or LOC109939200 or LOC118473341 or LOC109939200 or LOC100193544 or LOC109939200 or LOC100193069 or LOC109939200 or LOC109942821 or LOC109939200 or LOC100383540 or LOC109939200 or LOC542328 or LOC109939200 or GRMZM2G066111 or LOC109939200 or atpH or LOC109939200 or GRMZM2G109418 or LOC109939200 or GRMZM2G470035 or LOC109939200 or LOC100286306 or LOC109939200 or sal1 or LOC109939200 or GRMZM2G080423 or LOC109939200 or LOC100274172 or LOC109939200 or LOC100191699 or LOC109939200 or LOC103640418 or LOC109939200 or LOC100285442 or LOC109939200 or LOC100283461 or LOC109939200 or GRMZM2G372709 or LOC109939200 or AC194341.4_FGP002 or LOC109939200 or LOC542589 or LOC109939200 or LOC100285771 or LOC109939200 or LOC100273417 or LOC109939200 or LOC100274576 or LOC109939200 or LOC103632620 or LOC109939200 or LOC100217265 or LOC109939200 or LOC100217265 or LOC109939200 or LOC100191627 or LOC109939200 or LOC100284505 or LOC109939200 or LOC100280574 or LOC109939200 or LOC100283904 or LOC109939200 or atp6 or LOC109939200 or GRMZM2G332102 or LOC109939200 or LOC103631267 or LOC109939200 or LOC100282598 or LOC109939200 or GRMZM2G701207 or LOC109939200 or GRMZM2G062854 or LOC109939200 or LOC100281819 or LOC109939200 or LOC103626681 or LOC109939200 or GRMZM2G391831 or LOC109939200 or LOC100280259 or LOC109939200 or GRMZM2G118558 or LOC109939200 or LOC100282837 or LOC109939200 or LOC100279292 or LOC109939200 or LOC100281924 or LOC109939200 or LOC100279894 or LOC109939200 or LOC542327 or LOC109939200 or LOC100502241 or LOC109939200 or LOC100192065 or LOC109939200 or LOC100272367 or LOC109939200 or LOC100286310 or LOC109939200 or LOC100282853 or LOC109939200 or LOC103651342 or LOC109939200 or LOC103651402 or LOC109939200 or GRMZM2G052088 or LOC109939200 or LOC100283237 or LOC109939200 or LOC100283198 or LOC109939200 or LOC100283291 or LOC109939200 or LOC100502155 or LOC109939200 or GRMZM2G449987 or LOC109939200 or LOC100283330 or LOC109939200 or LOC111365147 or LOC109939200 or LOC100216833 or LOC109939200 or LOC100384677 or LOC109939200 or LOC100281167 or LOC109939200 or LOC103649250 or LOC109939200 or LOC103649250 or LOC109939200 or GRMZM2G163233 or LOC109939200 or LOC100285025 or LOC109939200 or LOC103652900 or LOC109939200 or LOC100384625 or LOC109939200 or LOC100285852 or LOC109939200 or LOC103632677 or LOC109939200 or LOC103632677 or LOC109939200 or LOC100501636 or LOC109939200 or LOC100286310 or LOC109939200 or GRMZM2G041456 or LOC109939200 or LOC100272697 or LOC109939200 or ndhK or LOC109939200 or GRMZM2G448389 or LOC109939200 or LOC100192896 or LOC109939200 or LOC100194038 or LOC100282566 or GRMZM2G000223 or LOC100282566 or AC199911.5_FGP001 or LOC100282566 or GRMZM2G398062 or LOC100282566 or LOC100384143 or LOC100282566 or LOC103635676 or LOC100282566 or GRMZM2G326945 or LOC100282566 or LOC100283102 or LOC100282566 or LOC103626452 or LOC100282566 or LOC100283470 or LOC100282566 or GRMZM2G063271 or LOC100282566 or GRMZM2G319074 or LOC100282566 or atpI or LOC100282566 or atpB or LOC100282566 or LOC118473341 or LOC100282566 or LOC100193544 or LOC100282566 or LOC100193069 or LOC100282566 or LOC109942821 or LOC100282566 or LOC100383540 or LOC100282566 or LOC542328 or LOC100282566 or GRMZM2G066111 or LOC100282566 or atpH or LOC100282566 or GRMZM2G109418 or LOC100282566 or GRMZM2G470035 or LOC100282566 or LOC100286306 or LOC100282566 or sal1 or LOC100282566 or GRMZM2G080423 or LOC100282566 or LOC100274172 or LOC100282566 or LOC100191699 or LOC100282566 or LOC103640418 or LOC100282566 or LOC100285442 or LOC100282566 or LOC100283461 or LOC100282566 or GRMZM2G372709 or LOC100282566 or AC194341.4_FGP002 or LOC100282566 or LOC542589 or LOC100282566 or LOC100285771 or LOC100282566 or LOC100273417 or LOC100282566 or LOC100274576 or LOC100282566 or LOC103632620 or LOC100282566 or LOC100217265 or LOC100282566 or LOC100217265 or LOC100282566 or LOC100191627 or LOC100282566 or LOC100284505 or LOC100282566 or LOC100280574 or LOC100282566 or LOC100283904 or LOC100282566 or atp6 or LOC100282566 or GRMZM2G332102 or LOC100282566 or LOC103631267 or LOC100282566 or LOC100282598 or LOC100282566 or GRMZM2G701207 or LOC100282566 or GRMZM2G062854 or LOC100282566 or LOC100281819 or LOC100282566 or LOC103626681 or LOC100282566 or GRMZM2G391831 or LOC100282566 or LOC100280259 or LOC100282566 or GRMZM2G118558 or LOC100282566 or LOC100282837 or LOC100282566 or LOC100279292 or LOC100282566 or LOC100281924 or LOC100282566 or LOC100279894 or LOC100282566 or LOC542327 or LOC100282566 or LOC100502241 or LOC100282566 or LOC100192065 or LOC100282566 or LOC100272367 or LOC100282566 or LOC100286310 or LOC100282566 or LOC100282853 or LOC100282566 or LOC103651342 or LOC100282566 or LOC103651402 or LOC100282566 or GRMZM2G052088 or LOC100282566 or LOC100283237 or LOC100282566 or LOC100283198 or LOC100282566 or LOC100283291 or LOC100282566 or LOC100502155 or LOC100282566 or GRMZM2G449987 or LOC100282566 or LOC100283330 or LOC100282566 or LOC111365147 or LOC100282566 or LOC100216833 or LOC100282566 or LOC100384677 or LOC100282566 or LOC100281167 or LOC100282566 or LOC103649250 or LOC100282566 or LOC103649250 or LOC100282566 or GRMZM2G163233 or LOC100282566 or LOC100285025 or LOC100282566 or LOC103652900 or LOC100282566 or LOC100384625 or LOC100282566 or LOC100285852 or LOC100282566 or LOC103632677 or LOC100282566 or LOC103632677 or LOC100282566 or LOC100501636 or LOC100282566 or LOC100286310 or LOC100282566 or GRMZM2G041456 or LOC100282566 or LOC100272697 or LOC100282566 or ndhK or LOC100282566 or GRMZM2G448389 or LOC100282566 or LOC100192896 or LOC100282566 or LOC100194038 or GRMZM2G000223 or AC199911.5_FGP001 or GRMZM2G000223 or GRMZM2G398062 or GRMZM2G000223 or LOC100384143 or GRMZM2G000223 or LOC103635676 or GRMZM2G000223 or GRMZM2G326945 or GRMZM2G000223 or LOC100283102 or GRMZM2G000223 or LOC103626452 or GRMZM2G000223 or LOC100283470 or GRMZM2G000223 or GRMZM2G063271 or GRMZM2G000223 or GRMZM2G319074 or GRMZM2G000223 or atpI or GRMZM2G000223 or atpB or GRMZM2G000223 or LOC118473341 or GRMZM2G000223 or LOC100193544 or GRMZM2G000223 or LOC100193069 or GRMZM2G000223 or LOC109942821 or GRMZM2G000223 or LOC100383540 or GRMZM2G000223 or LOC542328 or GRMZM2G000223 or GRMZM2G066111 or GRMZM2G000223 or atpH or GRMZM2G000223 or GRMZM2G109418 or GRMZM2G000223 or GRMZM2G470035 or GRMZM2G000223 or LOC100286306 or GRMZM2G000223 or sal1 or GRMZM2G000223 or GRMZM2G080423 or GRMZM2G000223 or LOC100274172 or GRMZM2G000223 or LOC100191699 or GRMZM2G000223 or LOC103640418 or GRMZM2G000223 or LOC100285442 or GRMZM2G000223 or LOC100283461 or GRMZM2G000223 or GRMZM2G372709 or GRMZM2G000223 or AC194341.4_FGP002 or GRMZM2G000223 or LOC542589 or GRMZM2G000223 or LOC100285771 or GRMZM2G000223 or LOC100273417 or GRMZM2G000223 or LOC100274576 or GRMZM2G000223 or LOC103632620 or GRMZM2G000223 or LOC100217265 or GRMZM2G000223 or LOC100217265 or GRMZM2G000223 or LOC100191627 or GRMZM2G000223 or LOC100284505 or GRMZM2G000223 or LOC100280574 or GRMZM2G000223 or LOC100283904 or GRMZM2G000223 or atp6 or GRMZM2G000223 or GRMZM2G332102 or GRMZM2G000223 or LOC103631267 or GRMZM2G000223 or LOC100282598 or GRMZM2G000223 or GRMZM2G701207 or GRMZM2G000223 or GRMZM2G062854 or GRMZM2G000223 or LOC100281819 or GRMZM2G000223 or LOC103626681 or GRMZM2G000223 or GRMZM2G391831 or GRMZM2G000223 or LOC100280259 or GRMZM2G000223 or GRMZM2G118558 or GRMZM2G000223 or LOC100282837 or GRMZM2G000223 or LOC100279292 or GRMZM2G000223 or LOC100281924 or GRMZM2G000223 or LOC100279894 or GRMZM2G000223 or LOC542327 or GRMZM2G000223 or LOC100502241 or GRMZM2G000223 or LOC100192065 or GRMZM2G000223 or LOC100272367 or GRMZM2G000223 or LOC100286310 or GRMZM2G000223 or LOC100282853 or GRMZM2G000223 or LOC103651342 or GRMZM2G000223 or LOC103651402 or GRMZM2G000223 or GRMZM2G052088 or GRMZM2G000223 or LOC100283237 or GRMZM2G000223 or LOC100283198 or GRMZM2G000223 or LOC100283291 or GRMZM2G000223 or LOC100502155 or GRMZM2G000223 or GRMZM2G449987 or GRMZM2G000223 or LOC100283330 or GRMZM2G000223 or LOC111365147 or GRMZM2G000223 or LOC100216833 or GRMZM2G000223 or LOC100384677 or GRMZM2G000223 or LOC100281167 or GRMZM2G000223 or LOC103649250 or GRMZM2G000223 or LOC103649250 or GRMZM2G000223 or GRMZM2G163233 or GRMZM2G000223 or LOC100285025 or GRMZM2G000223 or LOC103652900 or GRMZM2G000223 or LOC100384625 or GRMZM2G000223 or LOC100285852 or GRMZM2G000223 or LOC103632677 or GRMZM2G000223 or LOC103632677 or GRMZM2G000223 or LOC100501636 or GRMZM2G000223 or LOC100286310 or GRMZM2G000223 or GRMZM2G041456 or GRMZM2G000223 or LOC100272697 or GRMZM2G000223 or ndhK or GRMZM2G000223 or GRMZM2G448389 or GRMZM2G000223 or LOC100192896 or GRMZM2G000223 or LOC100194038 or AC199911.5_FGP001 or GRMZM2G398062 or AC199911.5_FGP001 or LOC100384143 or AC199911.5_FGP001 or LOC103635676 or AC199911.5_FGP001 or GRMZM2G326945 or AC199911.5_FGP001 or LOC100283102 or AC199911.5_FGP001 or LOC103626452 or AC199911.5_FGP001 or LOC100283470 or AC199911.5_FGP001 or GRMZM2G063271 or AC199911.5_FGP001 or GRMZM2G319074 or AC199911.5_FGP001 or atpI or AC199911.5_FGP001 or atpB or AC199911.5_FGP001 or LOC118473341 or AC199911.5_FGP001 or LOC100193544 or AC199911.5_FGP001 or LOC100193069 or AC199911.5_FGP001 or LOC109942821 or AC199911.5_FGP001 or LOC100383540 or AC199911.5_FGP001 or LOC542328 or AC199911.5_FGP001 or GRMZM2G066111 or AC199911.5_FGP001 or atpH or AC199911.5_FGP001 or GRMZM2G109418 or AC199911.5_FGP001 or GRMZM2G470035 or AC199911.5_FGP001 or LOC100286306 or AC199911.5_FGP001 or sal1 or AC199911.5_FGP001 or GRMZM2G080423 or AC199911.5_FGP001 or LOC100274172 or AC199911.5_FGP001 or LOC100191699 or AC199911.5_FGP001 or LOC103640418 or AC199911.5_FGP001 or LOC100285442 or AC199911.5_FGP001 or LOC100283461 or AC199911.5_FGP001 or GRMZM2G372709 or AC199911.5_FGP001 or AC194341.4_FGP002 or AC199911.5_FGP001 or LOC542589 or AC199911.5_FGP001 or LOC100285771 or AC199911.5_FGP001 or LOC100273417 or AC199911.5_FGP001 or LOC100274576 or AC199911.5_FGP001 or LOC103632620 or AC199911.5_FGP001 or LOC100217265 or AC199911.5_FGP001 or LOC100217265 or AC199911.5_FGP001 or LOC100191627 or AC199911.5_FGP001 or LOC100284505 or AC199911.5_FGP001 or LOC100280574 or AC199911.5_FGP001 or LOC100283904 or AC199911.5_FGP001 or atp6 or AC199911.5_FGP001 or GRMZM2G332102 or AC199911.5_FGP001 or LOC103631267 or AC199911.5_FGP001 or LOC100282598 or AC199911.5_FGP001 or GRMZM2G701207 or AC199911.5_FGP001 or GRMZM2G062854 or AC199911.5_FGP001 or LOC100281819 or AC199911.5_FGP001 or LOC103626681 or AC199911.5_FGP001 or GRMZM2G391831 or AC199911.5_FGP001 or LOC100280259 or AC199911.5_FGP001 or GRMZM2G118558 or AC199911.5_FGP001 or LOC100282837 or AC199911.5_FGP001 or LOC100279292 or AC199911.5_FGP001 or LOC100281924 or AC199911.5_FGP001 or LOC100279894 or AC199911.5_FGP001 or LOC542327 or AC199911.5_FGP001 or LOC100502241 or AC199911.5_FGP001 or LOC100192065 or AC199911.5_FGP001 or LOC100272367 or AC199911.5_FGP001 or LOC100286310 or AC199911.5_FGP001 or LOC100282853 or AC199911.5_FGP001 or LOC103651342 or AC199911.5_FGP001 or LOC103651402 or AC199911.5_FGP001 or GRMZM2G052088 or AC199911.5_FGP001 or LOC100283237 or AC199911.5_FGP001 or LOC100283198 or AC199911.5_FGP001 or LOC100283291 or AC199911.5_FGP001 or LOC100502155 or AC199911.5_FGP001 or GRMZM2G449987 or AC199911.5_FGP001 or LOC100283330 or AC199911.5_FGP001 or LOC111365147 or AC199911.5_FGP001 or LOC100216833 or AC199911.5_FGP001 or LOC100384677 or AC199911.5_FGP001 or LOC100281167 or AC199911.5_FGP001 or LOC103649250 or AC199911.5_FGP001 or LOC103649250 or AC199911.5_FGP001 or GRMZM2G163233 or AC199911.5_FGP001 or LOC100285025 or AC199911.5_FGP001 or LOC103652900 or AC199911.5_FGP001 or LOC100384625 or AC199911.5_FGP001 or LOC100285852 or AC199911.5_FGP001 or LOC103632677 or AC199911.5_FGP001 or LOC103632677 or AC199911.5_FGP001 or LOC100501636 or AC199911.5_FGP001 or LOC100286310 or AC199911.5_FGP001 or GRMZM2G041456 or AC199911.5_FGP001 or LOC100272697 or AC199911.5_FGP001 or ndhK or AC199911.5_FGP001 or GRMZM2G448389 or AC199911.5_FGP001 or LOC100192896 or AC199911.5_FGP001 or LOC100194038 or GRMZM2G398062 or LOC100384143 or GRMZM2G398062 or LOC103635676 or GRMZM2G398062 or GRMZM2G326945 or GRMZM2G398062 or LOC100283102 or GRMZM2G398062 or LOC103626452 or GRMZM2G398062 or LOC100283470 or GRMZM2G398062 or GRMZM2G063271 or GRMZM2G398062 or GRMZM2G319074 or GRMZM2G398062 or atpI or GRMZM2G398062 or atpB or GRMZM2G398062 or LOC118473341 or GRMZM2G398062 or LOC100193544 or GRMZM2G398062 or LOC100193069 or GRMZM2G398062 or LOC109942821 or GRMZM2G398062 or LOC100383540 or GRMZM2G398062 or LOC542328 or GRMZM2G398062 or GRMZM2G066111 or GRMZM2G398062 or atpH or GRMZM2G398062 or GRMZM2G109418 or GRMZM2G398062 or GRMZM2G470035 or GRMZM2G398062 or LOC100286306 or GRMZM2G398062 or sal1 or GRMZM2G398062 or GRMZM2G080423 or GRMZM2G398062 or LOC100274172 or GRMZM2G398062 or LOC100191699 or GRMZM2G398062 or LOC103640418 or GRMZM2G398062 or LOC100285442 or GRMZM2G398062 or LOC100283461 or GRMZM2G398062 or GRMZM2G372709 or GRMZM2G398062 or AC194341.4_FGP002 or GRMZM2G398062 or LOC542589 or GRMZM2G398062 or LOC100285771 or GRMZM2G398062 or LOC100273417 or GRMZM2G398062 or LOC100274576 or GRMZM2G398062 or LOC103632620 or GRMZM2G398062 or LOC100217265 or GRMZM2G398062 or LOC100217265 or GRMZM2G398062 or LOC100191627 or GRMZM2G398062 or LOC100284505 or GRMZM2G398062 or LOC100280574 or GRMZM2G398062 or LOC100283904 or GRMZM2G398062 or atp6 or GRMZM2G398062 or GRMZM2G332102 or GRMZM2G398062 or LOC103631267 or GRMZM2G398062 or LOC100282598 or GRMZM2G398062 or GRMZM2G701207 or GRMZM2G398062 or GRMZM2G062854 or GRMZM2G398062 or LOC100281819 or GRMZM2G398062 or LOC103626681 or GRMZM2G398062 or GRMZM2G391831 or GRMZM2G398062 or LOC100280259 or GRMZM2G398062 or GRMZM2G118558 or GRMZM2G398062 or LOC100282837 or GRMZM2G398062 or LOC100279292 or GRMZM2G398062 or LOC100281924 or GRMZM2G398062 or LOC100279894 or GRMZM2G398062 or LOC542327 or GRMZM2G398062 or LOC100502241 or GRMZM2G398062 or LOC100192065 or GRMZM2G398062 or LOC100272367 or GRMZM2G398062 or LOC100286310 or GRMZM2G398062 or LOC100282853 or GRMZM2G398062 or LOC103651342 or GRMZM2G398062 or LOC103651402 or GRMZM2G398062 or GRMZM2G052088 or GRMZM2G398062 or LOC100283237 or GRMZM2G398062 or LOC100283198 or GRMZM2G398062 or LOC100283291 or GRMZM2G398062 or LOC100502155 or GRMZM2G398062 or GRMZM2G449987 or GRMZM2G398062 or LOC100283330 or GRMZM2G398062 or LOC111365147 or GRMZM2G398062 or LOC100216833 or GRMZM2G398062 or LOC100384677 or GRMZM2G398062 or LOC100281167 or GRMZM2G398062 or LOC103649250 or GRMZM2G398062 or LOC103649250 or GRMZM2G398062 or GRMZM2G163233 or GRMZM2G398062 or LOC100285025 or GRMZM2G398062 or LOC103652900 or GRMZM2G398062 or LOC100384625 or GRMZM2G398062 or LOC100285852 or GRMZM2G398062 or LOC103632677 or GRMZM2G398062 or LOC103632677 or GRMZM2G398062 or LOC100501636 or GRMZM2G398062 or LOC100286310 or GRMZM2G398062 or GRMZM2G041456 or GRMZM2G398062 or LOC100272697 or GRMZM2G398062 or ndhK or GRMZM2G398062 or GRMZM2G448389 or GRMZM2G398062 or LOC100192896 or GRMZM2G398062 or LOC100194038 or LOC100384143 or LOC103635676 or LOC100384143 or GRMZM2G326945 or LOC100384143 or LOC100283102 or LOC100384143 or LOC103626452 or LOC100384143 or LOC100283470 or LOC100384143 or GRMZM2G063271 or LOC100384143 or GRMZM2G319074 or LOC100384143 or atpI or LOC100384143 or atpB or LOC100384143 or LOC118473341 or LOC100384143 or LOC100193544 or LOC100384143 or LOC100193069 or LOC100384143 or LOC109942821 or LOC100384143 or LOC100383540 or LOC100384143 or LOC542328 or LOC100384143 or GRMZM2G066111 or LOC100384143 or atpH or LOC100384143 or GRMZM2G109418 or LOC100384143 or GRMZM2G470035 or LOC100384143 or LOC100286306 or LOC100384143 or sal1 or LOC100384143 or GRMZM2G080423 or LOC100384143 or LOC100274172 or LOC100384143 or LOC100191699 or LOC100384143 or LOC103640418 or LOC100384143 or LOC100285442 or LOC100384143 or LOC100283461 or LOC100384143 or GRMZM2G372709 or LOC100384143 or AC194341.4_FGP002 or LOC100384143 or LOC542589 or LOC100384143 or LOC100285771 or LOC100384143 or LOC100273417 or LOC100384143 or LOC100274576 or LOC100384143 or LOC103632620 or LOC100384143 or LOC100217265 or LOC100384143 or LOC100217265 or LOC100384143 or LOC100191627 or LOC100384143 or LOC100284505 or LOC100384143 or LOC100280574 or LOC100384143 or LOC100283904 or LOC100384143 or atp6 or LOC100384143 or GRMZM2G332102 or LOC100384143 or LOC103631267 or LOC100384143 or LOC100282598 or LOC100384143 or GRMZM2G701207 or LOC100384143 or GRMZM2G062854 or LOC100384143 or LOC100281819 or LOC100384143 or LOC103626681 or LOC100384143 or GRMZM2G391831 or LOC100384143 or LOC100280259 or LOC100384143 or GRMZM2G118558 or LOC100384143 or LOC100282837 or LOC100384143 or LOC100279292 or LOC100384143 or LOC100281924 or LOC100384143 or LOC100279894 or LOC100384143 or LOC542327 or LOC100384143 or LOC100502241 or LOC100384143 or LOC100192065 or LOC100384143 or LOC100272367 or LOC100384143 or LOC100286310 or LOC100384143 or LOC100282853 or LOC100384143 or LOC103651342 or LOC100384143 or LOC103651402 or LOC100384143 or GRMZM2G052088 or LOC100384143 or LOC100283237 or LOC100384143 or LOC100283198 or LOC100384143 or LOC100283291 or LOC100384143 or LOC100502155 or LOC100384143 or GRMZM2G449987 or LOC100384143 or LOC100283330 or LOC100384143 or LOC111365147 or LOC100384143 or LOC100216833 or LOC100384143 or LOC100384677 or LOC100384143 or LOC100281167 or LOC100384143 or LOC103649250 or LOC100384143 or LOC103649250 or LOC100384143 or GRMZM2G163233 or LOC100384143 or LOC100285025 or LOC100384143 or LOC103652900 or LOC100384143 or LOC100384625 or LOC100384143 or LOC100285852 or LOC100384143 or LOC103632677 or LOC100384143 or LOC103632677 or LOC100384143 or LOC100501636 or LOC100384143 or LOC100286310 or LOC100384143 or GRMZM2G041456 or LOC100384143 or LOC100272697 or LOC100384143 or ndhK or LOC100384143 or GRMZM2G448389 or LOC100384143 or LOC100192896 or LOC100384143 or LOC100194038 or LOC103635676 or GRMZM2G326945 or LOC103635676 or LOC100283102 or LOC103635676 or LOC103626452 or LOC103635676 or LOC100283470 or LOC103635676 or GRMZM2G063271 or LOC103635676 or GRMZM2G319074 or LOC103635676 or atpI or LOC103635676 or atpB or LOC103635676 or LOC118473341 or LOC103635676 or LOC100193544 or LOC103635676 or LOC100193069 or LOC103635676 or LOC109942821 or LOC103635676 or LOC100383540 or LOC103635676 or LOC542328 or LOC103635676 or GRMZM2G066111 or LOC103635676 or atpH or LOC103635676 or GRMZM2G109418 or LOC103635676 or GRMZM2G470035 or LOC103635676 or LOC100286306 or LOC103635676 or sal1 or LOC103635676 or GRMZM2G080423 or LOC103635676 or LOC100274172 or LOC103635676 or LOC100191699 or LOC103635676 or LOC103640418 or LOC103635676 or LOC100285442 or LOC103635676 or LOC100283461 or LOC103635676 or GRMZM2G372709 or LOC103635676 or AC194341.4_FGP002 or LOC103635676 or LOC542589 or LOC103635676 or LOC100285771 or LOC103635676 or LOC100273417 or LOC103635676 or LOC100274576 or LOC103635676 or LOC103632620 or LOC103635676 or LOC100217265 or LOC103635676 or LOC100217265 or LOC103635676 or LOC100191627 or LOC103635676 or LOC100284505 or LOC103635676 or LOC100280574 or LOC103635676 or LOC100283904 or LOC103635676 or atp6 or LOC103635676 or GRMZM2G332102 or LOC103635676 or LOC103631267 or LOC103635676 or LOC100282598 or LOC103635676 or GRMZM2G701207 or LOC103635676 or GRMZM2G062854 or LOC103635676 or LOC100281819 or LOC103635676 or LOC103626681 or LOC103635676 or GRMZM2G391831 or LOC103635676 or LOC100280259 or LOC103635676 or GRMZM2G118558 or LOC103635676 or LOC100282837 or LOC103635676 or LOC100279292 or LOC103635676 or LOC100281924 or LOC103635676 or LOC100279894 or LOC103635676 or LOC542327 or LOC103635676 or LOC100502241 or LOC103635676 or LOC100192065 or LOC103635676 or LOC100272367 or LOC103635676 or LOC100286310 or LOC103635676 or LOC100282853 or LOC103635676 or LOC103651342 or LOC103635676 or LOC103651402 or LOC103635676 or GRMZM2G052088 or LOC103635676 or LOC100283237 or LOC103635676 or LOC100283198 or LOC103635676 or LOC100283291 or LOC103635676 or LOC100502155 or LOC103635676 or GRMZM2G449987 or LOC103635676 or LOC100283330 or LOC103635676 or LOC111365147 or LOC103635676 or LOC100216833 or LOC103635676 or LOC100384677 or LOC103635676 or LOC100281167 or LOC103635676 or LOC103649250 or LOC103635676 or LOC103649250 or LOC103635676 or GRMZM2G163233 or LOC103635676 or LOC100285025 or LOC103635676 or LOC103652900 or LOC103635676 or LOC100384625 or LOC103635676 or LOC100285852 or LOC103635676 or LOC103632677 or LOC103635676 or LOC103632677 or LOC103635676 or LOC100501636 or LOC103635676 or LOC100286310 or LOC103635676 or GRMZM2G041456 or LOC103635676 or LOC100272697 or LOC103635676 or ndhK or LOC103635676 or GRMZM2G448389 or LOC103635676 or LOC100192896 or LOC103635676 or LOC100194038 or GRMZM2G326945 or LOC100283102 or GRMZM2G326945 or LOC103626452 or GRMZM2G326945 or LOC100283470 or GRMZM2G326945 or GRMZM2G063271 or GRMZM2G326945 or GRMZM2G319074 or GRMZM2G326945 or atpI or GRMZM2G326945 | -

Subsystem: Purine metabolism